# Cardiolipin Biosynthesis CL(i-13:0/i-16:0/18:0/22:0) (SMP0443158)

Organism: Homo sapiens
Category: Metabolite Pathway / Metabolic

## Description
Cardiolipin (CL) is an important component of the inner mitochondrial membrane where it constitutes about 20% of the total lipid composition. It is essential for the optimal function of numerous enzymes that are involved in mitochondrial energy metabolism (Wikipedia). Cardiolipin biosynthesis occurs mainly in the mitochondria, but there also exists an alternative synthesis route for CDP-diacylglycerol that takes place in the endoplasmic reticulum. This second route may supplement this pathway. All membrane-localized enzymes are coloured dark green in the image. First, dihydroxyacetone phosphate (or glycerone phosphate) from glycolysis is used by the cytosolic enzyme glycerol-3-phosphate dehydrogenase [NAD(+)] to synthesize sn-glycerol 3-phosphate. Second, the mitochondrial outer membrane enzyme glycerol-3-phosphate acyltransferase esterifies an acyl-group to the sn-1 position of sn-glycerol 3-phosphate to form 1-acyl-sn-glycerol 3-phosphate (lysophosphatidic acid or LPA). Third, the enzyme 1-acyl-sn-glycerol-3-phosphate acyltransferase converts LPA into phosphatidic acid (PA or 1,2-diacyl-sn-glycerol 3-phosphate) by esterifying an acyl-group to the sn-2 position of the glycerol backbone. PA is then transferred to the inner mitochondrial membrane to continue cardiolipin synthesis. Fourth, magnesium-dependent phosphatidate cytidylyltransferase catalyzes the conversion of PA into CDP-diacylglycerol. Fifth, CDP-diacylglycerol--glycerol-3-phosphate 3-phosphatidyltransferase synthesizes phosphatidylglycerophosphate (PGP). Sixth, phosphatidylglycerophosphatase and protein-tyrosine phosphatase dephosphorylates PGP to form phosphatidylglycerol (PG). Last, cardiolipin synthase catalyzes the synthesis of cardiolipin by transferring a phosphatidyl group from a second CDP-diacylglycerol to PG. It requires a divalent metal cation cofactor.

## References
PMID 16678169, PMID 21173190, PMID 22409430, PMID 18238778, PMID 16460752, PMID 24549054, PMID 7772607, PMID 14702039, PMID 17974005